Pantothenate and CoA biosynthesis in Thermocrinis ruber
Subsystem of KBase model GCF_000512735.1, a genome-scale metabolic model of Thermocrinis ruber. It holds 11 reactions and 8 genes.
The model file names no subsystems; reactions are grouped by the subsystem or pathway that their identifiers have in BiGG, VMH, KEGG or MetaCyc, so a group may be only a fragment of its pathway.

reaction | equation | compartment | EC | gene rule | PMID
CoA:apo-[acyl-carrier-protein] pantetheinephosphotransferase | CoA + apo-ACP <-> Adenosine 3-5-bisphosphate + ACP | cytosol | 2.7.8.-, 2.7.8.7 | THERU_RS03695 | -
ATP:pantothenate 4'-phosphotransferase | ATP + PAN <-> ADP + H+ + 4-phosphopantothenate | cytosol | 2.7.1.33 | THERU_RS02920 | -
(R)-4'-Phosphopantothenate:L-cysteine ligase | CTP + L-Cysteine + 4-phosphopantothenate -> PPi + CMP + 2 H+ + (R)-4'-Phosphopantothenoyl-L-cysteine | cytosol | 6.3.2.5 | THERU_RS01615 | -
N-[(R)-4'-Phosphopantothenoyl]-L-cysteine carboxy-lyase | H+ + (R)-4'-Phosphopantothenoyl-L-cysteine -> CO2 + Phosphopantetheine | cytosol | 4.1.1.36 | THERU_RS01615 | -
ATP:pantetheine-4'-phosphate adenylyltransferase | ATP + Phosphopantetheine <-> PPi + Dephospho-CoA | cytosol | 2.7.7.3 | THERU_RS07270 | -
ATP:dephospho-CoA 3'-phosphotransferase | ATP + Dephospho-CoA -> ADP + CoA + H+ | cytosol | 2.7.1.24 | THERU_RS05665 | -
(R)-4'-Phosphopantothenate:L-cysteine ligase | ATP + L-Cysteine + 4-phosphopantothenate -> PPi + AMP + 2 H+ + (R)-4'-Phosphopantothenoyl-L-cysteine | cytosol | 6.3.2.5, 6.3.2.51 | THERU_RS01615 | -
(R)-Pantoate:NADP+ 2-oxidoreductase | NADP + Pantoate <-> NADPH + H+ + 2-Dehydropantoate | cytosol | 1.1.1.169 | THERU_RS02995 | -
5,10-Methylenetetrahydrofolate:3-methyl-2-oxobutanoate hydroxymethyltransferase | H2O + 3-Methyl-2-oxobutanoate + 5-10-Methylenetetrahydrofolate <-> Tetrahydrofolate + 2-Dehydropantoate | cytosol | 2.1.2.11 | THERU_RS04410 | -
2,3-Dihydroxy-3-methylbutanoate:NADP+ oxidoreductase (isomerizing) | NADPH + H+ + ALCTT <-> NADP + 2,3-Dihydroxy-isovalerate | cytosol | 1.1.1.86 | THERU_RS02995 | -
2,3-Dihydroxy-3-methylbutanoate hydro-lyase | 2,3-Dihydroxy-isovalerate -> H2O + 3-Methyl-2-oxobutanoate | cytosol | 4.2.1.9 | THERU_RS01855 | -

Genes: THERU_RS01615, THERU_RS01855, THERU_RS05665, THERU_RS07270, THERU_RS03695, THERU_RS02920, THERU_RS02995, THERU_RS04410